One subsystem of Path2Models BMID000000140223, a genome-scale metabolic model of Haemophilus somnus (strain 129Pt): 1 reaction.
The model assigns no subsystems; reactions are grouped by the KEGG pathway of their KEGG reaction, so a group may be only a fragment of its pathway. Arrows are two-way because the pipeline did not curate directions.

1. acetaldehyde:NAD+ oxidoreductase (CoA-acetylating), EC 1.2.1.10
   H(+) + NADH(2-) + acetyl-CoA(4-) <=> CoA + acetaldehyde + NAD(+)  (intracellular)

Subsystem: Benzoate degradation